Pathway: Biosynthesis of secondary metabolites - Dyella jiangningensis (part 3 of 3)
KEGG pathway dji01110
Organism: Dyella jiangningensis (Prokaryotes > Bacteria > other Gammaproteobacteria > Dyella)
The steps and any description are KEGG's general ones. This genome's genes are matched to them by orthology.

Further reactions
  sn-Glycerol 3-phosphate <=> 1-Acyl-sn-glycerol 3-phosphate. sn-Glycerol 3-phosphate + Acyl-CoA <=> 1-Acyl-sn-glycerol 3-phosphate + CoA (R00851, EC 2.3.1.15). Catalysed by glycerol-3-phosphate O-acyltransferase: CH75_18950.
  D-Ribulose 5-phosphate <=> D-Xylulose 5-phosphate (R01529, EC 5.1.3.1). Catalysed by ribulose-phosphate 3-epimerase: CH75_22765.
  2-Polyprenyl-6-methoxyphenol <=> 2-Polyprenyl-6-methoxy-1,4-benzoquinone. 2-Polyprenyl-6-methoxyphenol + Oxygen <=> 2-Polyprenyl-6-methoxy-1,4-benzoquinone + H2O (R08773, EC 1.14.13.-). Catalysed by 2-octaprenyl-6-methoxyphenol hydroxylase: CH75_16395.
  2-Polyprenyl-6-methoxy-1,4-benzoquinone <=> 2-Polyprenyl-3-methyl-6-methoxy-1,4-benzoquinone. 2-Polyprenyl-6-methoxy-1,4-benzoquinone + S-Adenosyl-L-methionine <=> 2-Polyprenyl-3-methyl-6-methoxy-1,4-benzoquinone + S-Adenosyl-L-homocysteine (R08774). Catalysed by demethylmenaquinone methyltransferase / 2-methoxy-6-polyprenyl-1,4-benzoquinol methylase: CH75_18960.
  2-Polyprenyl-3-methyl-6-methoxy-1,4-benzoquinone <=> 2-Polyprenyl-3-methyl-5-hydroxy-6-methoxy-1,4-benzoquinone. 2-Polyprenyl-3-methyl-6-methoxy-1,4-benzoquinone + Reduced acceptor + Oxygen <=> 2-Polyprenyl-3-methyl-5-hydroxy-6-methoxy-1,4-benzoquinone + Acceptor + H2O (R08775, EC 1.14.13.-). Catalysed by 3-demethoxyubiquinol 3-hydroxylase: CH75_22935.
  D-Fructose 6-phosphate <=> D-Fructose 1,6-bisphosphate. ATP + D-Fructose 6-phosphate <=> ADP + D-Fructose 1,6-bisphosphate (R00756, EC 2.7.1.11). Catalysed by 6-phosphofructokinase 2: CH75_22550; ATP-dependent phosphofructokinase / diphosphate-dependent phosphofructokinase: CH75_22555.
  D-Fructose 1,6-bisphosphate <=> Glycerone phosphate + D-Glyceraldehyde 3-phosphate (R01068, EC 4.1.2.13). Catalysed by fructose-bisphosphate aldolase, class I: CH75_00775, CH75_23855; fructose-bisphosphate aldolase, class I: CH75_13860.
  D-Glyceraldehyde 3-phosphate <=> Glycerone phosphate (R01015, EC 5.3.1.1). Catalysed by triosephosphate isomerase (TIM): CH75_06900.
  D-Glyceraldehyde 3-phosphate <=> 3-Phospho-D-glyceroyl phosphate. D-Glyceraldehyde 3-phosphate + Orthophosphate + NAD+ <=> 3-Phospho-D-glyceroyl phosphate + NADH + H+ (R01061, EC 1.2.1.12). Catalysed by glyceraldehyde 3-phosphate dehydrogenase (phosphorylating): gapA (CH75_00750), gapA (CH75_23830).
  D-Glyceraldehyde 3-phosphate + D-Fructose 6-phosphate <=> D-Erythrose 4-phosphate + D-Xylulose 5-phosphate. D-Fructose 6-phosphate + D-Glyceraldehyde 3-phosphate <=> D-Erythrose 4-phosphate + D-Xylulose 5-phosphate (R01067, EC 2.2.1.1). Catalysed by transketolase: CH75_00790, CH75_08305, CH75_23870.
  D-Glyceraldehyde 3-phosphate + Sedoheptulose 7-phosphate <=> D-Xylulose 5-phosphate + D-Ribose 5-phosphate. Sedoheptulose 7-phosphate + D-Glyceraldehyde 3-phosphate <=> D-Ribose 5-phosphate + D-Xylulose 5-phosphate (R01641, EC 2.2.1.1). Catalysed by transketolase: CH75_00790, CH75_08305, CH75_23870.
  D-Ribose 5-phosphate <=> 5-Phospho-alpha-D-ribose 1-diphosphate. ATP + D-Ribose 5-phosphate <=> AMP + 5-Phospho-alpha-D-ribose 1-diphosphate (R01049, EC 2.7.6.1). Catalysed by ribose-phosphate pyrophosphokinase: CH75_08780, CH75_09005, CH75_09525, CH75_14625.
  D-Ribose 5-phosphate <=> D-Ribulose 5-phosphate (R01056, EC 5.3.1.6). Catalysed by ribose 5-phosphate isomerase A: CH75_22980.
  D-Glyceraldehyde 3-phosphate + Sedoheptulose 7-phosphate <=> D-Erythrose 4-phosphate + D-Fructose 6-phosphate. Sedoheptulose 7-phosphate + D-Glyceraldehyde 3-phosphate <=> D-Erythrose 4-phosphate + D-Fructose 6-phosphate (R08575, EC 2.2.1.2). Catalysed by transaldolase: CH75_08300, CH75_17095.
  D-Fructose 6-phosphate <=> D-Fructose 1,6-bisphosphate. D-Fructose 1,6-bisphosphate + H2O <=> D-Fructose 6-phosphate + Orthophosphate (R00762, EC 3.1.3.11). Catalysed by fructose-1,6-bisphosphatase I: CH75_20430.
  D-Fructose 6-phosphate <=> D-Fructose 1,6-bisphosphate. Diphosphate + D-Fructose 6-phosphate <=> Orthophosphate + D-Fructose 1,6-bisphosphate (R00764, EC 2.7.1.90). Catalysed by ATP-dependent phosphofructokinase / diphosphate-dependent phosphofructokinase: CH75_22555.
  2-Oxoadipate <=> Glutaryl-CoA. 2-Oxoadipate + CoA + NAD+ <=> Glutaryl-CoA + CO2 + NADH + H+ (R01933, EC 1.2.1.-). Catalysed by dihydrolipoyl dehydrogenase: CH75_05545, CH75_17540; 2-oxoglutarate dehydrogenase E2 component (dihydrolipoamide succinyltransferase): CH75_05550.
  Glutaryl-CoA <=> Crotonoyl-CoA. Glutaryl-CoA + Electron-transferring flavoprotein <=> Crotonoyl-CoA + Reduced electron-transferring flavoprotein + CO2 (R02488, EC 1.3.8.6). Catalysed by glutaryl-CoA dehydrogenase: CH75_04495.
  Indole <=> L-Tryptophan. L-Serine + Indole <=> L-Tryptophan + H2O (R00674, EC 4.2.1.20). Catalysed by tryptophan synthase alpha chain: CH75_11870; tryptophan synthase beta chain: CH75_11875.
  S-Adenosyl-L-methionine <=> S-Adenosylmethioninamine. S-Adenosyl-L-methionine + H+ <=> S-Adenosylmethioninamine + CO2 (R00178, EC 4.1.1.50). Catalysed by S-adenosylmethionine decarboxylase: CH75_22930.
  L-Arginine <=> Urea + L-Ornithine. L-Arginine + H2O <=> L-Ornithine + Urea (R00551, EC 3.5.3.1). Catalysed by arginase: CH75_16655, CH75_19855.
  L-Arginine <=> Agmatine. L-Arginine <=> Agmatine + CO2 (R00566, EC 4.1.1.19). Catalysed by arginine decarboxylase: CH75_10000, CH75_10010; arginine decarboxylase: CH75_20760.
  Isocitrate <=> 2-Oxoglutarate. Isocitrate + NAD+ <=> 2-Oxoglutarate + CO2 + NADH + H+ (R00709, EC 1.1.1.41). Catalysed by isocitrate dehydrogenase (NAD+): CH75_04140.
  Isocitrate <=> Oxalosuccinate. Isocitrate + NADP+ <=> Oxalosuccinate + NADPH + H+ (R01899, EC 1.1.1.42). Catalysed by isocitrate dehydrogenase: CH75_18375.
  Oxalosuccinate <=> 2-Oxoglutarate. Oxalosuccinate <=> 2-Oxoglutarate + CO2 (R00268, EC 1.1.1.42). Catalysed by isocitrate dehydrogenase: CH75_18375.
  (S)-Malate <=> Fumarate. (S)-Malate <=> Fumarate + H2O (R01082, EC 4.2.1.2). Catalysed by fumarate hydratase, class I: CH75_01980; fumarate hydratase, class II: aspA (CH75_05620).
  D-Glucose 1-phosphate <=> alpha-D-Glucose 6-phosphate (R00959, EC 5.4.2.2). Catalysed by phosphoglucomutase: CH75_10100; phosphomannomutase / phosphoglucomutase: CH75_01005, CH75_20820, CH75_24085.
  alpha-D-Glucose 6-phosphate <=> beta-D-Glucose 6-phosphate (R02739, EC 5.3.1.9). Catalysed by glucose-6-phosphate isomerase: CH75_04225.
  beta-D-Glucose 6-phosphate <=> D-Glucono-1,5-lactone 6-phosphate. beta-D-Glucose 6-phosphate + NADP+ <=> D-Glucono-1,5-lactone 6-phosphate + NADPH + H+ (R02736, EC 1.1.1.363, 1.1.1.49). Catalysed by glucose-6-phosphate 1-dehydrogenase: CH75_15035, CH75_19760.
  D-Glucono-1,5-lactone 6-phosphate <=> 6-Phospho-D-gluconate. D-Glucono-1,5-lactone 6-phosphate + H2O <=> 6-Phospho-D-gluconate (R02035, EC 3.1.1.31). Catalysed by 6-phosphogluconolactonase: CH75_19755.
  6-Phospho-D-gluconate <=> D-Ribulose 5-phosphate. 6-Phospho-D-gluconate + NADP+ <=> D-Ribulose 5-phosphate + CO2 + NADPH + H+ (R01528, EC 1.1.1.44). Catalysed by 6-phosphogluconate dehydrogenase: CH75_08310, CH75_18890.
  6-Phospho-D-gluconate <=> D-Ribulose 5-phosphate. 6-Phospho-D-gluconate + NAD+ <=> D-Ribulose 5-phosphate + CO2 + NADH + H+ (R10221, EC 1.1.1.343). Catalysed by 6-phosphogluconate dehydrogenase: CH75_08310, CH75_18890.
  beta-D-Glucose 6-phosphate <=> D-Glucono-1,5-lactone 6-phosphate. beta-D-Glucose 6-phosphate + NAD+ <=> D-Glucono-1,5-lactone 6-phosphate + NADH + H+ (R10907, EC 1.1.1.363). Catalysed by glucose-6-phosphate 1-dehydrogenase: CH75_15035, CH75_19760.
  alpha-D-Glucose 6-phosphate <=> beta-D-Fructose 6-phosphate (R02740, EC 5.3.1.9). Catalysed by glucose-6-phosphate isomerase: CH75_04225.
  alpha-D-Glucose 6-phosphate <=> D-Fructose 6-phosphate (R13199, EC 5.3.1.9). Catalysed by glucose-6-phosphate isomerase: CH75_04225.
  D-Glucose 1-phosphate <=> D-Glucose 6-phosphate (R08639, EC 5.4.2.2). Catalysed by phosphoglucomutase: CH75_10100; phosphomannomutase / phosphoglucomutase: CH75_01005, CH75_20820, CH75_24085.
  D-Glucose 6-phosphate <=> D-Glucose. ATP + D-Glucose <=> ADP + D-Glucose 6-phosphate (R00299, EC 2.7.1.2). Catalysed by glucokinase: CH75_08620, CH75_09900, CH75_16110, CH75_18805, CH75_21310.
  D-Gluconic acid <=> 6-Phospho-D-gluconate. ATP + D-Gluconic acid <=> ADP + 6-Phospho-D-gluconate (R01737, EC 2.7.1.12). Catalysed by gluconokinase: CH75_16300.
  D-Glucose 6-phosphate <=> D-Fructose 6-phosphate (R00771, EC 5.3.1.9). Catalysed by glucose-6-phosphate isomerase: CH75_04225.
  1D-myo-Inositol 3-phosphate <=> myo-Inositol. 1D-myo-Inositol 3-phosphate + H2O <=> myo-Inositol + Orthophosphate (R01187, EC 3.1.3.25). Catalysed by myo-inositol-1(or 4)-monophosphatase: CH75_15490.
  Starch <=> D-Glucose 1-phosphate. Starch + Orthophosphate <=> Amylose + D-Glucose 1-phosphate (R02111, EC 2.4.1.1). Catalysed by 4-alpha-glucanotransferase: CH75_08195.
  Starch <=> Maltose + Dextrin. Starch <=> Dextrin + Maltose (R02112, EC 3.2.1.1). Catalysed by alpha-amylase: CH75_22240.
  Maltodextrin <=> Maltose. Maltodextrin + H2O <=> Maltose (R11262, EC 3.2.1.1). Catalysed by alpha-amylase: CH75_22240.
  alpha,alpha-Trehalose <=> D-Glucose. alpha,alpha-Trehalose + H2O <=> 2 D-Glucose (R00010, EC 3.2.1.28). Catalysed by alpha,alpha-trehalase: CH75_16065.
  alpha,alpha-Trehalose <=> D-Glucose. alpha,alpha-Trehalose + Orthophosphate <=> D-Glucose + beta-D-Glucose 1-phosphate (R02727, EC 2.4.1.64). Catalysed by alpha,alpha-trehalose phosphorylase: CH75_16040.
  L-Homoserine <=> O-Succinyl-L-homoserine. Succinyl-CoA + L-Homoserine <=> CoA + O-Succinyl-L-homoserine (R01777, EC 2.3.1.46). Catalysed by homoserine O-acetyltransferase/O-succinyltransferase: CH75_01350, CH75_05015, CH75_24430.
  O-Succinyl-L-homoserine <=> Succinate + L-Cystathionine. O-Succinyl-L-homoserine + L-Cysteine <=> L-Cystathionine + Succinate (R03260, EC 2.5.1.48). Catalysed by cystathionine gamma-synthase: CH75_01355, CH75_24435.
  Succinate <=> Succinyl-CoA. ATP + Succinate + CoA <=> ADP + Orthophosphate + Succinyl-CoA (R00405, EC 6.2.1.5). Catalysed by succinyl-CoA synthetase alpha subunit: CH75_16020; succinyl-CoA synthetase beta subunit: sucC (CH75_16025).
  Succinate <=> Fumarate. Quinone + Succinate <=> Hydroquinone + Fumarate (R02164, EC 1.3.5.1). Catalysed by succinate dehydrogenase flavoprotein subunit: CH75_05145; succinate dehydrogenase iron-sulfur subunit: CH75_05150; succinate dehydrogenase cytochrome b subunit: CH75_05135; succinate dehydrogenase membrane anchor subunit: CH75_05140.
  Succinate <=> Succinyl-CoA. Succinyl-CoA + Acetate <=> Acetyl-CoA + Succinate (R10343, EC 2.8.3.18). Catalysed by succinyl-CoA:acetate CoA-transferase: CH75_03185.
  L-Threonine <=> Glycine. L-Threonine <=> Glycine + Acetaldehyde (R00751, EC 4.1.2.48). Catalysed by threonine aldolase: CH75_01465, CH75_24545.
  L-Threonine <=> 2-Oxobutanoate. L-Threonine <=> 2-Oxobutanoate + Ammonia (R00996, EC 4.3.1.19). Catalysed by threonine dehydratase: CH75_20990, CH75_21120.
  beta-Citronellol <=> (R)-(+)-Citronellal. beta-Citronellol + NAD+ <=> (R)-(+)-Citronellal + NADH + H+ (R10125, EC 1.1.1.-). Catalysed by citronellol/citronellal dehydrogenase: CH75_22580.
  Penicillin <=> 6-Aminopenicillanate. Penicillin + H2O <=> Carboxylate + 6-Aminopenicillanate (R02170, EC 3.5.1.11). Catalysed by penicillin G amidase: CH75_14030.
  Penicillin <=> Penicilloic acid. Penicillin + H2O <=> Penicilloic acid (R06363, EC 3.5.2.6). Catalysed by beta-lactamase class A: CH75_11695.
  Fe-coproporphyrin III <=> Coproporphyrin III. Fe-coproporphyrin III + 2 H+ <=> Coproporphyrin III + Fe2+ (R11329, EC 4.99.1.9). Catalysed by protoporphyrin/coproporphyrin ferrochelatase: CH75_21960.
  Aminofructose 6-phosphate <=> Iminoerythrose 4-phosphate. Aminofructose 6-phosphate + D-Ribose 5-phosphate <=> Iminoerythrose 4-phosphate + Sedoheptulose 7-phosphate (R06590, EC 2.2.1.1). Catalysed by transketolase: CH75_00790, CH75_08305, CH75_23870.
  AMP <=> ADP. ATP + AMP <=> 2 ADP (R00127, EC 2.7.4.3). Catalysed by adenylate kinase: CH75_22565.
  IMP <=> 1-(5'-Phosphoribosyl)-5-formamido-4-imidazolecarboxamide. IMP + H2O <=> 1-(5'-Phosphoribosyl)-5-formamido-4-imidazolecarboxamide (R01127, EC 3.5.4.10). Catalysed by phosphoribosylaminoimidazolecarboxamide formyltransferase / IMP cyclohydrolase: purH (CH75_22295).
  IMP <=> Xanthosine 5'-phosphate. IMP + NAD+ + H2O <=> Xanthosine 5'-phosphate + NADH + H+ (R01130, EC 1.1.1.205). Catalysed by IMP dehydrogenase: CH75_07435.
  Xanthosine 5'-phosphate <=> Xanthine. Xanthosine 5'-phosphate + Diphosphate <=> Xanthine + 5-Phospho-alpha-D-ribose 1-diphosphate (R02142, EC 2.4.2.8). Catalysed by hypoxanthine phosphoribosyltransferase: CH75_10735.
  Xanthosine 5'-phosphate <=> Xanthosine. Xanthosine 5'-phosphate + H2O <=> Xanthosine + Orthophosphate (R02719, EC 3.1.3.5). Catalysed by 5'-nucleotidase: CH75_04480; 5'/3'-nucleotidase: CH75_11235.
  L-Asparagine <=> L-Aspartate. L-Asparagine + H2O <=> L-Aspartate + Ammonia (R00485, EC 3.5.1.1). Catalysed by L-asparaginase: CH75_14720; L-asparaginase / beta-aspartyl-peptidase: CH75_02285.
  Sulfate <=> Adenylyl sulfate. ATP + Sulfate <=> Diphosphate + Adenylyl sulfate (R00529, EC 2.7.7.4). Catalysed by bifunctional enzyme CysN/CysC: CH75_01190, CH75_24270; sulfate adenylyltransferase: CH75_05585.
  L-Asparagine <=> L-Aspartate. ATP + L-Aspartate + L-Glutamine + H2O <=> AMP + Diphosphate + L-Asparagine + L-Glutamate (R00578, EC 6.3.5.4). Catalysed by asparagine synthase (glutamine-hydrolysing): asnB (CH75_07070), CH75_07820.
  N-Acetylornithine <=> L-Ornithine. N-Acetylornithine + H2O <=> Acetate + L-Ornithine (R00669, EC 3.5.1.16). Catalysed by acetylornithine deacetylase: CH75_03550.
  Ethanol <=> Acetaldehyde. Ethanol + NADP+ <=> Acetaldehyde + NADPH + H+ (R00746, EC 1.1.1.2). Catalysed by alcohol dehydrogenase (NADP+): CH75_09660; alcohol/geraniol dehydrogenase (NADP+): CH75_01685; alcohol dehydrogenase (NADP+): CH75_10665.
  Ethanol <=> Acetaldehyde. Ethanol + NAD+ <=> Acetaldehyde + NADH + H+ (R00754, EC 1.1.1.1). Catalysed by S-(hydroxymethyl)glutathione dehydrogenase / alcohol dehydrogenase: CH75_05780; alcohol dehydrogenase, propanol-preferring: CH75_13260, CH75_15010.
  5-Phosphoribosylamine <=> 5-Phospho-alpha-D-ribose 1-diphosphate. 5-Phosphoribosylamine + Diphosphate + L-Glutamate <=> L-Glutamine + 5-Phospho-alpha-D-ribose 1-diphosphate + H2O (R01072, EC 2.4.2.14). Catalysed by amidophosphoribosyltransferase: CH75_11490.
  L-Leucine <=> 4-Methyl-2-oxopentanoate. L-Leucine + H2O + NAD+ <=> 4-Methyl-2-oxopentanoate + Ammonia + NADH + H+ (R01088, EC 1.4.1.9). Catalysed by leucine dehydrogenase: CH75_13780.
  L-Leucine <=> 4-Methyl-2-oxopentanoate. L-Leucine + 2-Oxoglutarate <=> 4-Methyl-2-oxopentanoate + L-Glutamate (R01090, EC 2.6.1.42). Catalysed by branched-chain amino acid aminotransferase: CH75_00400, CH75_21160, CH75_23485.
  Butanoyl-CoA <=> Crotonoyl-CoA. Butanoyl-CoA + NAD+ <=> Crotonoyl-CoA + NADH + H+ (R01171, EC 1.3.1.44). Catalysed by enoyl-[acyl-carrier protein] reductase / trans-2-enoyl-CoA reductase (NAD+): CH75_07195.
  Butanoyl-CoA <=> Crotonoyl-CoA. Butanoyl-CoA + FAD <=> FADH2 + Crotonoyl-CoA (R01175, EC 1.3.8.7). Catalysed by acyl-CoA dehydrogenase: CH75_01850.
  alpha-D-Glucose <=> beta-D-Glucose (R01602, EC 5.1.3.3). Catalysed by aldose 1-epimerase: CH75_19345, CH75_20985, CH75_21390.
  beta-D-Glucose <=> beta-D-Glucose 6-phosphate. ATP + beta-D-Glucose <=> ADP + beta-D-Glucose 6-phosphate (R01600, EC 2.7.1.2). Catalysed by glucokinase: CH75_08620, CH75_09900, CH75_16110, CH75_18805, CH75_21310.
  alpha-D-Glucose <=> alpha-D-Glucose 6-phosphate. ATP + alpha-D-Glucose <=> ADP + alpha-D-Glucose 6-phosphate (R01786, EC 2.7.1.2). Catalysed by glucokinase: CH75_08620, CH75_09900, CH75_16110, CH75_18805, CH75_21310.
  (S)-3-Hydroxybutanoyl-CoA <=> Acetoacetyl-CoA. (S)-3-Hydroxybutanoyl-CoA + NAD+ <=> Acetoacetyl-CoA + NADH + H+ (R01975, EC 1.1.1.35). Catalysed by 3-hydroxyacyl-CoA dehydrogenase / enoyl-CoA hydratase / 3-hydroxybutyryl-CoA epimerase: CH75_10825.
  N-Acetylornithine <=> N-Acetyl-L-glutamate 5-semialdehyde. N-Acetylornithine + 2-Oxoglutarate <=> N-Acetyl-L-glutamate 5-semialdehyde + L-Glutamate (R02283, EC 2.6.1.11). Catalysed by acetylornithine/N-succinyldiaminopimelate aminotransferase: CH75_22600.
  Bilirubin beta-diglucuronide <=> D-Urobilinogen. Bilirubin beta-diglucuronide + 2 H2O + 3 Reduced acceptor <=> D-Urobilinogen + 2 D-Glucuronate + 3 Acceptor (R04979, EC 3.2.1.31). Catalysed by beta-glucuronidase: CH75_08625.
  Prunasin <=> Mandelonitrile. Prunasin + H2O <=> Mandelonitrile + D-Glucose (R02558, EC 3.2.1.21). Catalysed by beta-glucosidase: CH75_07485, CH75_08645, CH75_18355, CH75_19395; beta-glucosidase: CH75_21225.
  Prunasin <=> Amygdalin. Prunasin + D-Glucose <=> Amygdalin + H2O (R02985, EC 3.2.1.21). Catalysed by beta-glucosidase: CH75_07485, CH75_08645, CH75_18355, CH75_19395; beta-glucosidase: CH75_21225.
  (S)-3-Hydroxybutanoyl-CoA <=> Crotonoyl-CoA. (S)-3-Hydroxybutanoyl-CoA <=> Crotonoyl-CoA + H2O (R03026, EC 4.2.1.150, 4.2.1.17). Catalysed by short-chain-enoyl-CoA hydratase: CH75_04260; 3-hydroxyacyl-CoA dehydrogenase / enoyl-CoA hydratase / 3-hydroxybutyryl-CoA epimerase: CH75_10825.
  (S)-2-Methylbutanoyl-CoA <=> 2-Methylbut-2-enoyl-CoA. (S)-2-Methylbutanoyl-CoA + Acceptor <=> 2-Methylbut-2-enoyl-CoA + Reduced acceptor (R03172, EC 1.3.8.7). Catalysed by acyl-CoA dehydrogenase: CH75_01850.
  Links (S)-2-Methylbutanoyl-CoA and CoA. (S)-2-Methylbutanoyl-CoA + Enzyme N6-(dihydrolipoyl)lysine <=> CoA + [Dihydrolipoyllysine-residue (2-methylpropanoyl)transferase] S-(2-methylbutanoyl)dihydrolipoyllysine (R03174, EC 2.3.1.168). Catalysed by 2-oxoisovalerate dehydrogenase E2 component (dihydrolipoyl transacylase): CH75_00555, CH75_23635.
  5-Phosphoribosylamine <=> 5'-Phosphoribosylglycinamide. ATP + 5-Phosphoribosylamine + Glycine <=> ADP + Orthophosphate + 5'-Phosphoribosylglycinamide (R04144, EC 6.3.4.13). Catalysed by phosphoribosylamine---glycine ligase: CH75_19535.
  5'-Phosphoribosylglycinamide <=> 5'-Phosphoribosyl-N-formylglycinamide. 10-Formyltetrahydrofolate + 5'-Phosphoribosylglycinamide <=> Tetrahydrofolate + 5'-Phosphoribosyl-N-formylglycinamide (R04325, EC 2.1.2.2). Catalysed by phosphoribosylglycinamide formyltransferase 1: CH75_15515.
  5'-Phosphoribosyl-N-formylglycinamide <=> 2-(Formamido)-N1-(5'-phosphoribosyl)acetamidine. ATP + 5'-Phosphoribosyl-N-formylglycinamide + L-Glutamine + H2O <=> ADP + Orthophosphate + 2-(Formamido)-N1-(5'-phosphoribosyl)acetamidine + L-Glutamate (R04463, EC 6.3.5.3). Catalysed by phosphoribosylformylglycinamidine synthase: CH75_01510, CH75_24590.
  2-(Formamido)-N1-(5'-phosphoribosyl)acetamidine <=> Aminoimidazole ribotide. ATP + 2-(Formamido)-N1-(5'-phosphoribosyl)acetamidine <=> ADP + Orthophosphate + Aminoimidazole ribotide (R04208, EC 6.3.3.1). Catalysed by phosphoribosylformylglycinamidine cyclo-ligase: CH75_15510.
  Aminoimidazole ribotide <=> 5-Carboxyamino-1-(5-phospho-D-ribosyl)imidazole. ATP + Aminoimidazole ribotide + HCO3- <=> ADP + Orthophosphate + 5-Carboxyamino-1-(5-phospho-D-ribosyl)imidazole (R07404, EC 6.3.4.18). Catalysed by 5-(carboxyamino)imidazole ribonucleotide synthase: CH75_02540.
  5-Carboxyamino-1-(5-phospho-D-ribosyl)imidazole <=> 1-(5-Phospho-D-ribosyl)-5-amino-4-imidazolecarboxylate (R07405, EC 5.4.99.18). Catalysed by 5-(carboxyamino)imidazole ribonucleotide mutase: CH75_02535.
  1-(5-Phospho-D-ribosyl)-5-amino-4-imidazolecarboxylate <=> 1-(5'-Phosphoribosyl)-5-amino-4-(N-succinocarboxamide)-imidazole. ATP + 1-(5-Phospho-D-ribosyl)-5-amino-4-imidazolecarboxylate + L-Aspartate <=> ADP + Orthophosphate + 1-(5'-Phosphoribosyl)-5-amino-4-(N-succinocarboxamide)-imidazole (R04591, EC 6.3.2.6). Catalysed by phosphoribosylaminoimidazole-succinocarboxamide synthase: CH75_22750.
  1-(5'-Phosphoribosyl)-5-amino-4-(N-succinocarboxamide)-imidazole <=> 1-(5'-Phosphoribosyl)-5-amino-4-imidazolecarboxamide. 1-(5'-Phosphoribosyl)-5-amino-4-(N-succinocarboxamide)-imidazole <=> Fumarate + 1-(5'-Phosphoribosyl)-5-amino-4-imidazolecarboxamide (R04559, EC 4.3.2.2). Catalysed by adenylosuccinate lyase: CH75_05615.
  1-(5'-Phosphoribosyl)-5-amino-4-imidazolecarboxamide <=> 1-(5'-Phosphoribosyl)-5-formamido-4-imidazolecarboxamide. 10-Formyltetrahydrofolate + 1-(5'-Phosphoribosyl)-5-amino-4-imidazolecarboxamide <=> Tetrahydrofolate + 1-(5'-Phosphoribosyl)-5-formamido-4-imidazolecarboxamide (R04560, EC 2.1.2.3). Catalysed by phosphoribosylaminoimidazolecarboxamide formyltransferase / IMP cyclohydrolase: purH.
  5'-Phosphoribosylglycinamide <=> 5'-Phosphoribosyl-N-formylglycinamide. Formate + ATP + 5'-Phosphoribosylglycinamide <=> ADP + Orthophosphate + 5'-Phosphoribosyl-N-formylglycinamide (R06974, EC 6.3.1.21). Catalysed by phosphoribosylglycinamide formyltransferase 2: CH75_13270.
  (2S,3S)-3-Hydroxy-2-methylbutanoyl-CoA <=> 2-Methylacetoacetyl-CoA. (2S,3S)-3-Hydroxy-2-methylbutanoyl-CoA + NAD+ <=> 2-Methylacetoacetyl-CoA + NADH + H+ (R04203, EC 1.1.1.35). Catalysed by 3-hydroxyacyl-CoA dehydrogenase / enoyl-CoA hydratase / 3-hydroxybutyryl-CoA epimerase: CH75_10825.
  (2S,3S)-3-Hydroxy-2-methylbutanoyl-CoA <=> 2-Methylbut-2-enoyl-CoA. (2S,3S)-3-Hydroxy-2-methylbutanoyl-CoA <=> 2-Methylbut-2-enoyl-CoA + H2O (R04204, EC 4.2.1.17). Catalysed by 3-hydroxyacyl-CoA dehydrogenase / enoyl-CoA hydratase / 3-hydroxybutyryl-CoA epimerase: CH75_10825.
  2-Octaprenyl-6-methoxy-1,4-benzoquinone <=> 2-Octaprenyl-3-methyl-6-methoxy-1,4-benzoquinone. 2-Octaprenyl-6-methoxy-1,4-benzoquinone + S-Adenosyl-L-methionine <=> 2-Octaprenyl-3-methyl-6-methoxy-1,4-benzoquinone + S-Adenosyl-L-homocysteine (R04990). Catalysed by demethylmenaquinone methyltransferase / 2-methoxy-6-polyprenyl-1,4-benzoquinol methylase: CH75_18960.
  2-Octaprenyl-3-methyl-5-hydroxy-6-methoxy-1,4-benzoquinone <=> Ubiquinone-8. 2-Octaprenyl-3-methyl-5-hydroxy-6-methoxy-1,4-benzoquinone + S-Adenosyl-L-methionine <=> Ubiquinone-8 + S-Adenosyl-L-homocysteine (R05614, EC 2.1.1.64). Catalysed by 2-polyprenyl-6-hydroxyphenyl methylase / 3-demethylubiquinone-9 3-methyltransferase: CH75_03480.
  Ethanol <=> Acetaldehyde. Ethanol + Ubiquinone <=> Acetaldehyde + Ubiquinol (R09479, EC 1.1.5.5). Catalysed by alcohol dehydrogenase (quinone), cytochrome c subunit: CH75_18770.
  UDP-glucose <=> D-Glucose 1-phosphate. UTP + D-Glucose 1-phosphate <=> Diphosphate + UDP-glucose (R00289, EC 2.7.7.9). Catalysed by UTP--glucose-1-phosphate uridylyltransferase: CH75_06160.
  D-Fructose <=> D-Fructose 6-phosphate. ATP + D-Fructose <=> ADP + D-Fructose 6-phosphate (R00760, EC 2.7.1.4). Catalysed by fructokinase: CH75_16140.
  Sucrose <=> D-Fructose. Sucrose + H2O <=> D-Fructose + D-Glucose (R00801, EC 3.2.1.20). Catalysed by alpha-glucosidase: CH75_22230, CH75_22245.
  UDP-glucose <=> alpha,alpha'-Trehalose 6-phosphate. UDP-glucose + alpha-D-Glucose 6-phosphate <=> UDP + alpha,alpha'-Trehalose 6-phosphate (R02737, EC 2.4.1.15). Catalysed by trehalose 6-phosphate synthase: CH75_15965.
  alpha,alpha'-Trehalose 6-phosphate <=> alpha,alpha-Trehalose. alpha,alpha'-Trehalose 6-phosphate + H2O <=> alpha,alpha-Trehalose + Orthophosphate (R02778, EC 3.1.3.12). Catalysed by trehalose 6-phosphate phosphatase: CH75_15955.
  (S)-3-Methyl-2-oxopentanoic acid + Enzyme N6-(lipoyl)lysine <=> [Dihydrolipoyllysine-residue (2-methylpropanoyl)transferase] S-(2-methylbutanoyl)dihydrolipoyllysine + CO2 (R04225, EC 1.2.4.4). Catalysed by 2-oxoisovalerate dehydrogenase E1 component subunit alpha: CH75_00565, CH75_23645; 2-oxoisovalerate dehydrogenase E1 component subunit beta: CH75_00560, CH75_23640; 2-oxoisovalerate dehydrogenase E1 component: CH75_04510.
  Prephytoene diphosphate <=> all-trans-Phytoene + Diphosphate (R07270, EC 2.5.1.32). Catalysed by 15-cis-phytoene synthase: CH75_03490.
  Enzyme N6-(dihydrolipoyl)lysine + NAD+ <=> Enzyme N6-(lipoyl)lysine + NADH + H+ (R07618, EC 1.8.1.4). Catalysed by dihydrolipoyl dehydrogenase: CH75_05545, CH75_17540.

Other genes on the map
  CH75_06670: acyltransferase [K12251; EC 3.5.1.53]
  CH75_00660: lipid carrier protein [K24843]
  CH75_23740: lipid carrier protein [K24843]

Modules complete in this genome
  Valine/isoleucine biosynthesis, pyruvate => valine / 2-oxobutanoate => isoleucine (M00019)
  Shikimate pathway, phosphoenolpyruvate + erythrose-4P => chorismate (M00022)
  Tryptophan biosynthesis, chorismate => tryptophan (M00023)
  Phenylalanine biosynthesis, chorismate => phenylpyruvate => phenylalanine (M00024)
  Riboflavin biosynthesis, plants and bacteria, GTP => riboflavin/FMN/FAD (M00125)
  Histidine biosynthesis, PRPP => histidine (M00026)
  Glyoxylate cycle (M00012)
  Pantothenate biosynthesis, valine/L-aspartate => pantothenate (M00119)
  Threonine biosynthesis, aspartate => homoserine => threonine (M00018)
  Heme biosynthesis, plants and bacteria, glutamate => heme (M00121)
  Leucine biosynthesis, 2-oxoisovalerate => 2-oxoisocaproate (M00432)
  Siroheme biosynthesis, glutamyl-tRNA => siroheme (M00846)
  dTDP-L-Rha biosynthesis, Glc-1P => dTDP-L-Rha (M00793)

Related pathways
  Glycolysis / Gluconeogenesis; Citrate cycle (TCA cycle); Pentose phosphate pathway; Ascorbate and aldarate metabolism; Ubiquinone and other terpenoid-quinone biosynthesis; Arginine biosynthesis; Purine metabolism; Alanine, aspartate and glutamate metabolism; Glycine, serine and threonine metabolism; Monobactam biosynthesis; Cysteine and methionine metabolism; Valine, leucine and isoleucine degradation; Valine, leucine and isoleucine biosynthesis; Lysine biosynthesis; Penicillin and cephalosporin biosynthesis; Carbapenem biosynthesis; Histidine metabolism; Tryptophan metabolism; Phenylalanine, tyrosine and tryptophan biosynthesis; Novobiocin biosynthesis; Cyanoamino acid metabolism; Starch and sucrose metabolism; Streptomycin biosynthesis; Polyketide sugar unit biosynthesis; Acarbose and validamycin biosynthesis; Glycerophospholipid metabolism; alpha-Linolenic acid metabolism; Glyoxylate and dicarboxylate metabolism; Butanoate metabolism; Riboflavin metabolism; Pantothenate and CoA biosynthesis; Porphyrin metabolism; Terpenoid backbone biosynthesis; Carotenoid biosynthesis; Biosynthesis of various plant secondary metabolites
